Peptide metabolism in Homo sapiens (part 1 of 2)
Subsystem of blankName (saracardoso/Metabolic_Models), a genome-scale metabolic model of Homo sapiens. It holds 242 reactions.

reaction | equation | compartment | EC | gene rule | PMID
MAR10981: Metabolism (Formation/Degradation) of AlaArgCys | 2 H2O + Alanyl-Arginyl-Cysteine → alanine + arginine + cysteine | cytosol | - | - | - Closed in the default model.
MAR10987: Metabolism (Formation/Degradation) of ArgAlaAla | arginine + D-alanyl-D-alanine → H2O + Arginyl-Alanyl-Alanine | cytosol | - | - | - Closed in the default model.
MAR10997: Metabolism (Formation/Degradation) of ArgGlyGly | arginine + Glycyl-Glycine → H2O + Arginyl-Glycyl-Glycine | cytosol | - | - | - Closed in the default model.
MAR10982: Metabolism (Formation/Degradation) of AlaArgGly | 2 H2O + Alanyl-Arginyl-Glycine → alanine + arginine + glycine | cytosol | - | - | - Closed in the default model.
MAR10983: Metabolism (Formation/Degradation) of AlaAsnLeu | 2 H2O + Alanyl-Asparaginyl-Leucine → alanine + asparagine + leucine | cytosol | - | - | - Closed in the default model.
MAR10984: Metabolism (Formation/Degradation) of AlaGlyLys | 2 H2O + Alanyl-Glycyl-Lysine → alanine + glycine + lysine | cytosol | - | - | - Closed in the default model.
MAR10985: Metabolism (Formation/Degradation) of AlaHisAla | 2 H2O + Alanyl-Histidyl-Alanine → 2 alanine + histidine | cytosol | - | - | - Closed in the default model.
MAR11142: Metabolism (Formation/Degradation) of ProHistyr | 2 H2O + Prolyl-Histidyl-Tyrosine ⇌ H+ + histidine + proline + tyrosine | cytosol | - | - | -
MAR10986: Metabolism (Formation/Degradation) of AlaLysThr | 2 H2O + Alanyl-Lysine-Threonine → alanine + lysine + threonine | cytosol | - | - | - Closed in the default model.
MAR10988: Metabolism (Formation/Degradation) of ArgAlaPhe | 2 H2O + Arginyl-Alanine-Phenylalanine → alanine + arginine + phenylalanine | cytosol | - | - | - Closed in the default model.
MAR10989: Metabolism (Formation/Degradation) of ArgAlaThr | 2 H2O + Arginyl-Alanyl-Threonine → alanine + arginine + threonine | cytosol | - | - | - Closed in the default model.
MAR10990: Metabolism (Formation/Degradation) of ArgArg | H2O + Arginyl-Arginine → 2 arginine | cytosol | - | - | - Closed in the default model.
MAR10991: Metabolism (Formation/Degradation) of ArgArgLys | 2 H2O + Arginyl-Arginyl-Lysine → 2 arginine + lysine | cytosol | - | - | - Closed in the default model.
MAR10992: Metabolism (Formation/Degradation) of ArgArgMet | 2 H2O + Arginyl-Arginyl-Metheonine → 2 arginine + methionine | cytosol | - | - | - Closed in the default model.
MAR10993: Metabolism (Formation/Degradation) of ArgCysGly | 2 H2O + Arginyl-Cystinyl-Glycine → arginine + cysteine + glycine | cytosol | - | - | - Closed in the default model.
MAR10994: Metabolism (Formation/Degradation) of ArgCysSer | 2 H2O + Arginyl-Cystinyl-Serine → arginine + cysteine + serine | cytosol | - | - | - Closed in the default model.
MAR10995: Metabolism (Formation/Degradation) of ArgGluGlu | 2 H2O + Arginyl-Glutamyl-Glutamate → arginine + 2 glutamate | cytosol | - | - | - Closed in the default model.
MAR10996: Metabolism (Formation/Degradation) of ArgGluPro | 2 H2O + Arginyl-Glutamyl-Proline → arginine + glutamate + proline | cytosol | - | - | - Closed in the default model.
MAR10998: Metabolism (Formation/Degradation) of ArgHisThr | 2 H2O + Arginyl-Histidyl-Threonine → arginine + histidine + threonine | cytosol | - | - | - Closed in the default model.
MAR10999: Metabolism (Formation/Degradation) of ArgLeuPhe | 2 H2O + Arginyl-Leucyl-Phenylalanine → arginine + leucine + phenylalanine | cytosol | - | - | - Closed in the default model.
MAR11000: Metabolism (Formation/Degradation) of ArgLysAsp | 2 H2O + Arginyl-Lysyl-Aspartate → arginine + aspartate + lysine | cytosol | - | - | - Closed in the default model.
MAR11001: Metabolism (Formation/Degradation) of ArgPheArg | 2 H2O + Arginyl-Phenylalanine-Arginine → 2 arginine + phenylalanine | cytosol | - | - | - Closed in the default model.
MAR11002: Metabolism (Formation/Degradation) of ArgProMet | 2 H2O + Arginyl-Prolyl-Methionine → arginine + methionine + proline | cytosol | - | - | - Closed in the default model.
MAR11003: Metabolism (Formation/Degradation) of ArgProThr | 2 H2O + Arginyl-Prolyl-Threonine → arginine + proline + threonine | cytosol | - | - | - Closed in the default model.
MAR11004: Metabolism (Formation/Degradation) of ArgSerSer | 2 H2O + Arginyl-Seryl-Serine → arginine + 2 serine | cytosol | - | - | - Closed in the default model.
MAR11005: Metabolism (Formation/Degradation) of ArgtyrVal | 2 H2O + Argtyrval → arginine + tyrosine + valine | cytosol | - | - | - Closed in the default model.
MAR11006: Metabolism (Formation/Degradation) of ArgValCys | 2 H2O + Arginyl-Valyl-Cysteine → arginine + cysteine + valine | cytosol | - | - | - Closed in the default model.
MAR11007: Metabolism (Formation/Degradation) of ArgValTrp | 2 H2O + Arginyl-Valyl-Tryptophan → arginine + tryptophan + valine | cytosol | - | - | - Closed in the default model.
MAR11177: Metabolism (Formation/Degradation) of TrpGlyLeu | tryptophan + Glycylleucine → H2O + Tryptophanyl-Glycyl-Leucine | cytosol | - | - | - Closed in the default model.
MAR11178: Metabolism (Formation/Degradation) of TrpGlyPhe | tryptophan + Glycyl-Phenylalanine → H2O + Tryptophanyl-Glycyl-Phenylalanine | cytosol | - | - | - Closed in the default model.
MAR11188: Metabolism (Formation/Degradation) of TrpProGly | tryptophan + L-Prolinylglycine → H+ + H2O + Tryptophanyl-Prolyl-Glycine | cytosol | - | - | - Closed in the default model.
MAR11008: Metabolism (Formation/Degradation) of AsnAsnArg | 2 H2O + Asparaginyl-Asparaginyl-Arginine → arginine + 2 asparagine | cytosol | - | - | - Closed in the default model.
MAR11009: Metabolism (Formation/Degradation) of AsnCysCys | 2 H2O + Asparaginyl-Cysteinyl-Cysteine → asparagine + 2 cysteine | cytosol | - | - | - Closed in the default model.
MAR11010: Metabolism (Formation/Degradation) of AsnMetPro | 2 H2O + Asparaginyl-Methionyl-Proline → asparagine + methionine + proline | cytosol | - | - | - Closed in the default model.
MAR11011: Metabolism (Formation/Degradation) of AsnPheAsp | 2 H2O + Asparaginyl-Phenylalanyl-Aspartate → asparagine + aspartate + phenylalanine | cytosol | - | - | - Closed in the default model.
MAR11012: Metabolism (Formation/Degradation) of AsnPheCys | 2 H2O + Asparaginyl-Phenylalanyl-Cysteine → asparagine + cysteine + phenylalanine | cytosol | - | - | - Closed in the default model.
MAR11013: Metabolism (Formation/Degradation) of AsntyrGly | 2 H2O + Asparaginyl-Tyrosyl-Glycine → asparagine + glycine + tyrosine | cytosol | - | - | - Closed in the default model.
MAR11014: Metabolism (Formation/Degradation) of AsntyrPhe | 2 H2O + Asparaginyl-Tyrosyl-Phenylalanine → asparagine + phenylalanine + tyrosine | cytosol | - | - | - Closed in the default model.
MAR11015: Metabolism (Formation/Degradation) of AsntyrThr | 2 H2O + Asparaginyl-Tyrosyl-Threonine → asparagine + threonine + tyrosine | cytosol | - | - | - Closed in the default model.
MAR11016: Metabolism (Formation/Degradation) of AspAlaArg | 2 H2O + Asparaginyl-Alanyl-Arginine → alanine + arginine + aspartate | cytosol | - | - | - Closed in the default model.
MAR11017: Metabolism (Formation/Degradation) of AspAsnGlu | 2 H2O + Aspartyl-Asparaginyl-Glutamate → asparagine + aspartate + glutamate | cytosol | - | - | - Closed in the default model.
MAR11018: Metabolism (Formation/Degradation) of AspGlu | H2O + Aspartyl-Glutamate → aspartate + glutamate | cytosol | - | - | - Closed in the default model.
MAR11019: Metabolism (Formation/Degradation) of AspGluPro | 2 H2O + Aspartyl-Glutamyl-Proline → aspartate + glutamate + proline | cytosol | - | - | - Closed in the default model.
MAR11020: Metabolism (Formation/Degradation) of AspGluTrp | 2 H2O + Aspartyl-Glutamyl-Tryptophan → aspartate + glutamate + tryptophan | cytosol | - | - | - Closed in the default model.
MAR11021: Metabolism (Formation/Degradation) of AspHisCys | 2 H2O + Aspartyl-Histidyl-Cysteine → aspartate + cysteine + histidine | cytosol | - | - | - Closed in the default model.
MAR11022: Metabolism (Formation/Degradation) of AspHisPro | 2 H2O + Aspartyl-Histidyl-Proline → aspartate + histidine + proline | cytosol | - | - | - Closed in the default model.
MAR11023: Metabolism (Formation/Degradation) of AspLysGlu | 2 H2O + Aspartyl-Lysyl-Glutamate → aspartate + glutamate + lysine | cytosol | - | - | - Closed in the default model.
MAR11024: Metabolism (Formation/Degradation) of AspLysHis | 2 H2O + Aspartyl-Lysyl-Histidine → aspartate + histidine + lysine | cytosol | - | - | - Closed in the default model.
MAR11025: Metabolism (Formation/Degradation) of AspMetAsp | 2 H2O + Aspartyl-Methionyl-Aspartate → 2 aspartate + methionine | cytosol | - | - | - Closed in the default model.
MAR11026: Metabolism (Formation/Degradation) of AspProLys | 2 H2O + Aspartyl-Prolyl-Lysine → aspartate + lysine + proline | cytosol | - | - | - Closed in the default model.
MAR11027: Metabolism (Formation/Degradation) of AspValAsn | 2 H2O + Aspartyl-Valyl-Asparagine → asparagine + aspartate + valine | cytosol | - | - | - Closed in the default model.
MAR11028: Metabolism (Formation/Degradation) of CysAsnMet | 2 H2O + Cystyl-Asparaginyl-Methionine → asparagine + cysteine + methionine | cytosol | - | - | - Closed in the default model.
MAR11029: Metabolism (Formation/Degradation) of CysAspPhe | 2 H2O + Cystyl-Aspartyl-Phenylalanine → aspartate + cysteine + phenylalanine | cytosol | - | - | - Closed in the default model.
MAR11030: Metabolism (Formation/Degradation) of CysCys | H2O + Cystyl-Cysteine → 2 cysteine | cytosol | - | - | - Closed in the default model.
MAR11031: Metabolism (Formation/Degradation) of CysGlnMet | 2 H2O + Cystyl-Glutaminyl-Methionine → cysteine + glutamine + methionine | cytosol | - | - | - Closed in the default model.
MAR11032: Metabolism (Formation/Degradation) of CysGluHis | 2 H2O + Cystyl-Glutamyl-Histidine → cysteine + glutamate + histidine | cytosol | - | - | - Closed in the default model.
MAR11033: Metabolism (Formation/Degradation) of CysGluTrp | 2 H2O + Cystyl-Glutamyl-Tryptophan → cysteine + glutamate + tryptophan | cytosol | - | - | - Closed in the default model.
MAR11034: Metabolism (Formation/Degradation) of CysLeuThr | 2 H2O + Cystyl-Leucyl-Threonine → cysteine + leucine + threonine | cytosol | - | - | - Closed in the default model.
MAR11035: Metabolism (Formation/Degradation) of CysSerMet | 2 H2O + Cystyl-Seryl-Methionine → cysteine + methionine + serine | cytosol | - | - | - Closed in the default model.
MAR11036: Metabolism (Formation/Degradation) of CystyrAsn | 2 H2O + Cystyl-Tyrosyl-Asparagine → asparagine + cysteine + tyrosine | cytosol | - | - | - Closed in the default model.
MAR11037: Metabolism (Formation/Degradation) of GlnAsnGln | 2 H2O + Glutaminyl-Asparaginyl-Glutamine → asparagine + 2 glutamine | cytosol | - | - | - Closed in the default model.
MAR11038: Metabolism (Formation/Degradation) of GlnHisHis | 2 H2O + Glutaminyl-Histidyl-Histidine → glutamine + 2 histidine | cytosol | - | - | - Closed in the default model.
MAR11039: Metabolism (Formation/Degradation) of GlnHisLys | 2 H2O + Glutaminyl-Histidyl-Lysine → glutamine + histidine + lysine | cytosol | - | - | - Closed in the default model.
MAR11040: Metabolism (Formation/Degradation) of GlnLysLys | 2 H2O + Glutaminyl-Lysyl-Lysine → glutamine + 2 lysine | cytosol | - | - | - Closed in the default model.
MAR11041: Metabolism (Formation/Degradation) of GlnLysTrp | 2 H2O + Glutaminyl-Lysyl-Tryptophan → glutamine + lysine + tryptophan | cytosol | - | - | - Closed in the default model.
MAR11042: Metabolism (Formation/Degradation) of GlnProGlu | 2 H2O + Glutaminyl-Prolyl-Glutamate → glutamate + glutamine + proline | cytosol | - | - | - Closed in the default model.
MAR11043: Metabolism (Formation/Degradation) of GlnTrpGlu | 2 H2O + Glutaminyl-Tryptophanyl-Glutamate → glutamate + glutamine + tryptophan | cytosol | - | - | - Closed in the default model.
MAR11044: Metabolism (Formation/Degradation) of GlntyrLeu | 2 H2O + Glutaminyl-Tyrosyl-Leucine → glutamine + leucine + tyrosine | cytosol | - | - | - Closed in the default model.
MAR11045: Metabolism (Formation/Degradation) of GluArgLeu | 2 H2O + Glutaminyl-Arginyl-Leucine → arginine + glutamate + leucine | cytosol | - | - | - Closed in the default model.
MAR11046: Metabolism (Formation/Degradation) of GluAsnLeu | 2 H2O + Glutaminyl-Asparaginyl-Leucine → asparagine + glutamate + leucine | cytosol | - | - | - Closed in the default model.
MAR11047: Metabolism (Formation/Degradation) of GluGlu | H2O + Glutamyl-Glutamate → 2 glutamate | cytosol | - | - | - Closed in the default model.
MAR11048: Metabolism (Formation/Degradation) of GluIleLys | 2 H2O + Glutamyl-Isoleucyl-Lysine → glutamate + isoleucine + lysine | cytosol | - | - | - Closed in the default model.
MAR11049: Metabolism (Formation/Degradation) of GluLeu | H2O + Glutamyl-Leucine → glutamate + leucine | cytosol | - | - | - Closed in the default model.
MAR11050: Metabolism (Formation/Degradation) of GluMet | H2O + Glutamyl-Methionine → glutamate + methionine | cytosol | - | - | - Closed in the default model.
MAR11051: Metabolism (Formation/Degradation) of GluMetHis | 2 H2O + Glutamyl-Methioninyl-Histidine → glutamate + histidine + methionine | cytosol | - | - | - Closed in the default model.
MAR11052: Metabolism (Formation/Degradation) of GluThr | H2O + Glutamyl-Threonine → glutamate + threonine | cytosol | - | - | - Closed in the default model.
MAR11053: Metabolism (Formation/Degradation) of GluThrLys | 2 H2O + Glutamyl-Threonyl-Lysine → glutamate + lysine + threonine | cytosol | - | - | - Closed in the default model.
MAR11054: Metabolism (Formation/Degradation) of GluTrpAla | 2 H2O + Glutamyl-Tryptophanyl-Alanine → alanine + glutamate + tryptophan | cytosol | - | - | - Closed in the default model.
MAR11055: Metabolism (Formation/Degradation) of GlyHisAsn | 2 H2O + Glycyl-Histidyl-Asparagine → asparagine + glycine + histidine | cytosol | - | - | - Closed in the default model.
MAR11056: Metabolism (Formation/Degradation) of GlyHisLys | 2 H2O + Glycyl-Histidyl-Lysine → glycine + histidine + lysine | cytosol | - | - | - Closed in the default model.
MAR11057: Metabolism (Formation/Degradation) of GlyLysCys | 2 H2O + Glycyl-Lysyl-Cysteine → cysteine + glycine + lysine | cytosol | - | - | - Closed in the default model.
MAR11058: Metabolism (Formation/Degradation) of GlyLysPhe | 2 H2O + Glycyl-Lysyl-Phenylalanine → glycine + lysine + phenylalanine | cytosol | - | - | - Closed in the default model.
MAR11059: Metabolism (Formation/Degradation) of GlytyrLys | 2 H2O + Glycyl-Tyrosyl-Lysine → glycine + lysine + tyrosine | cytosol | - | - | - Closed in the default model.
MAR11060: Metabolism (Formation/Degradation) of GlyValHis | 2 H2O + Glycyl-Valyl-Histidine → glycine + histidine + valine | cytosol | - | - | - Closed in the default model.
MAR11061: Metabolism (Formation/Degradation) of HisArgCys | 2 H2O + Histidyl-Arginyl-Cysteine → arginine + cysteine + histidine | cytosol | - | - | - Closed in the default model.
MAR11062: Metabolism (Formation/Degradation) of HisArgSer | 2 H2O + Histidyl-Arginyl-Serine → arginine + histidine + serine | cytosol | - | - | - Closed in the default model.
MAR11063: Metabolism (Formation/Degradation) of HisAsp | H2O + Histidyl-Aspartate → aspartate + histidine | cytosol | - | - | - Closed in the default model.
MAR11064: Metabolism (Formation/Degradation) of HisCysCys | 2 H2O + Histidyl-Cystyl-Cysteine → 2 cysteine + histidine | cytosol | - | - | - Closed in the default model.
MAR11065: Metabolism (Formation/Degradation) of HisGlnAla | 2 H2O + Histidyl-Glutaminyl-Alanine → alanine + glutamine + histidine | cytosol | - | - | - Closed in the default model.
MAR11066: Metabolism (Formation/Degradation) of HisGlu | H2O + Histidyl-Glutamate → glutamate + histidine | cytosol | - | - | - Closed in the default model.
MAR11067: Metabolism (Formation/Degradation) of HisGluGln | 2 H2O + Histidyl-Glutamyl-Glutamine → glutamate + glutamine + histidine | cytosol | - | - | - Closed in the default model.
MAR11068: Metabolism (Formation/Degradation) of HisGlyLys | 2 H2O + Histidyl-Lysyl-Lysine → glycine + histidine + lysine | cytosol | - | - | - Closed in the default model.
MAR11069: Metabolism (Formation/Degradation) of HisHisLys | 2 H2O + Histidyl-Histidyl-Lysine → 2 histidine + lysine | cytosol | - | - | - Closed in the default model.
MAR11070: Metabolism (Formation/Degradation) of HisLysAla | 2 H2O + Histidyl-Lysyl-Alanine → alanine + histidine + lysine | cytosol | - | - | - Closed in the default model.
MAR11071: Metabolism (Formation/Degradation) of HisLysGlu | 2 H2O + Histidyl-Lysyl-Glutamate → glutamate + histidine + lysine | cytosol | - | - | - Closed in the default model.
MAR11072: Metabolism (Formation/Degradation) of HisLysIle | 2 H2O + Histidyl-Lysyl-Isoleucine → histidine + isoleucine + lysine | cytosol | - | - | - Closed in the default model.
MAR11073: Metabolism (Formation/Degradation) of HisLysThr | 2 H2O + Histidyl-Lysyl-Threonine → histidine + lysine + threonine | cytosol | - | - | - Closed in the default model.
MAR11074: Metabolism (Formation/Degradation) of HisLysVal | 2 H2O + Histidyl-Lysyl-Valine → histidine + lysine + valine | cytosol | - | - | - Closed in the default model.
MAR11075: Metabolism (Formation/Degradation) of HisMet | H2O + Histidyl-Methionine → histidine + methionine | cytosol | - | - | - Closed in the default model.
MAR11076: Metabolism (Formation/Degradation) of HisMetGln | 2 H2O + Histidyl-Methionyl-Glutamine → glutamine + histidine + methionine | cytosol | - | - | - Closed in the default model.
MAR11077: Metabolism (Formation/Degradation) of HisPheArg | 2 H2O + Histidyl-Phenylalanyl-Arginine → arginine + histidine + phenylalanine | cytosol | - | - | - Closed in the default model.
MAR11078: Metabolism (Formation/Degradation) of HisProLys | 2 H2O + Histidyl-Prolyl-Lysine → histidine + lysine + proline | cytosol | - | - | - Closed in the default model.
MAR11079: Metabolism (Formation/Degradation) of HisTrpHis | 2 H2O + Histidyl-Tryptophanyl-Histidine → 2 histidine + tryptophan | cytosol | - | - | - Closed in the default model.
MAR11080: Metabolism (Formation/Degradation) of IleArgIle | 2 H2O + Isoleucyl-Arginyl-Isoleucine → arginine + 2 isoleucine | cytosol | - | - | - Closed in the default model.
MAR11081: Metabolism (Formation/Degradation) of IleAsnHis | 2 H2O + Isoleucyl-Asparaginyl-Histidine → asparagine + histidine + isoleucine | cytosol | - | - | - Closed in the default model.
MAR11082: Metabolism (Formation/Degradation) of IleAsp | H2O + Isolecyl-Aspartate → aspartate + isoleucine | cytosol | - | - | - Closed in the default model.
MAR11083: Metabolism (Formation/Degradation) of IleGlnGlu | 2 H2O + Isolecyl-Glutaminyl-Glutamate → glutamate + glutamine + isoleucine | cytosol | - | - | - Closed in the default model.
MAR11084: Metabolism (Formation/Degradation) of IleGlyArg | 2 H2O + Isolecyl-Glycyl-Arginine → arginine + glycine + isoleucine | cytosol | - | - | - Closed in the default model.
MAR11085: Metabolism (Formation/Degradation) of IleProLys | 2 H2O + Isolecyl-Prolyl-Lysine → isoleucine + lysine + proline | cytosol | - | - | - Closed in the default model.
MAR11086: Metabolism (Formation/Degradation) of IleSerArg | 2 H2O + Isolecyl-Seryl-Arginine → arginine + isoleucine + serine | cytosol | - | - | - Closed in the default model.
MAR11087: Metabolism (Formation/Degradation) of IleTrptyr | 2 H2O + Isolecyl-Tryptophanyl-Tyrosine → isoleucine + tryptophan + tyrosine | cytosol | - | - | - Closed in the default model.
MAR11088: Metabolism (Formation/Degradation) of LeuAlaArg | 2 H2O + Leucyl-Alanyl-Arginine → alanine + arginine + leucine | cytosol | - | - | - Closed in the default model.
MAR11089: Metabolism (Formation/Degradation) of LeuAsnAsp | 2 H2O + Leucyl-Asparaginyl-Aspartate → asparagine + aspartate + leucine | cytosol | - | - | - Closed in the default model.
MAR11090: Metabolism (Formation/Degradation) of LeuAspLys | 2 H2O + Leucyl-Aspartyl-Lysine → aspartate + leucine + lysine | cytosol | - | - | - Closed in the default model.
MAR11091: Metabolism (Formation/Degradation) of LeuLeuTrp | 2 H2O + Leucyl-Leucyl-Tryptophan → 2 leucine + tryptophan | cytosol | - | - | - Closed in the default model.
MAR11092: Metabolism (Formation/Degradation) of LeuPro | H2O + Leucyl-Proline → leucine + proline | cytosol | - | - | - Closed in the default model.
MAR11093: Metabolism (Formation/Degradation) of LeuProArg | 2 H2O + Leucyl-Prolyl-Arginine → arginine + leucine + proline | cytosol | - | - | - Closed in the default model.
MAR11094: Metabolism (Formation/Degradation) of LeuSerTrp | 2 H2O + Leucyl-Seryl-Tryptophan → leucine + serine + tryptophan | cytosol | - | - | - Closed in the default model.
MAR11095: Metabolism (Formation/Degradation) of LeuTrp | H2O + Leucyl-Tryptophan → leucine + tryptophan | cytosol | - | - | - Closed in the default model.
MAR11096: Metabolism (Formation/Degradation) of LeuTrpArg | 2 H2O + Leucyl-Tryptophanyl-Arginine → arginine + leucine + tryptophan | cytosol | - | - | - Closed in the default model.
MAR11097: Metabolism (Formation/Degradation) of Leutyrtyr | 2 H2O + Leucyl-Tyrosyl-Tyrosine → leucine + 2 tyrosine | cytosol | - | - | - Closed in the default model.
MAR11098: Metabolism (Formation/Degradation) of LeuVal | H2O + Leucyl-Valine → leucine + valine | cytosol | - | - | - Closed in the default model.